Methane metabolism in Naumovozyma castellii (strain ATCC 76901 / CBS 4309 / NBRC 1992 / NRRL Y-12630)
Subsystem of Path2Models BMID000000142509, a genome-scale metabolic model of Naumovozyma castellii (strain ATCC 76901 / CBS 4309 / NBRC 1992 / NRRL Y-12630). It holds 22 reactions and 34 genes.
The model assigns no subsystems; reactions are grouped by the KEGG pathway of their KEGG reaction, so a group may be only a fragment of its pathway. Arrows are two-way because the pipeline did not curate directions.

1. D-fructose-1,6-bisphosphate D-glyceraldehyde-3-phosphate-lyase (glycerone-phosphate-forming), EC 4.1.2.13
   D-fructofuranose 1,6-bisphosphate(4-) <=> D-glyceraldehyde 3-phosphate + glycerone phosphate  (intracellular)
   Genes: NCAS_0H02920

2. ATP:glycerone phosphotransferase, EC 2.7.1.29
   H(+) + ADP + glycerone phosphate <=> ATP + glycerone  (intracellular)
   Genes: NCAS_0A06130

3. ATP:D-fructose-6-phosphate 1-phosphotransferase, EC 2.7.1.11
   H(+) + D-fructofuranose 1,6-bisphosphate(4-) + ADP <=> ATP + beta-D-fructofuranose 6-phosphate(2-)  (intracellular)
   Genes: NCAS_0D04360 or NCAS_0F00490 or NCAS_0J01330

4. D-Fructose-1,6-bisphosphate 1-phosphohydrolase, EC 3.1.3.11
   H2O + D-fructofuranose 1,6-bisphosphate(4-) <=> beta-D-fructofuranose 6-phosphate(2-) + phosphate  (intracellular)
   Genes: NCAS_0J01330 or NCAS_0D04360 or NCAS_0F00490

5. Acetate:CoA ligase (AMP-forming), EC 6.2.1.1
   diphosphate(3-) + AMP + acetyl-CoA(4-) <=> CoA + acetate + ATP  (intracellular)
   Genes: NCAS_0A07630 or NCAS_0B03240

6. (S)-malate:NAD+ oxidoreductase, EC 1.1.1.299, 1.1.1.37, 1.1.1.38
   H(+) + NADH(2-) + oxaloacetate <=> NAD(+) + (S)-malate  (intracellular)
   Genes: NCAS_0A04020 or NCAS_0C04560 or NCAS_0H03320

7. 3-Phospho-D-glycerate:NAD+ 2-oxidoreductase, EC 1.1.1.95
   H(+) + NADH(2-) + 3-phospho-hydroxypyruvate <=> 3-phospho-D-glycerate + NAD(+)  (intracellular)
   Genes: NCAS_0E03480

8. 2-Phospho-D-glycerate 2,3-phosphomutase, EC 5.4.2.1, 5.4.2.4
   3-phospho-D-glycerate <=> 2-phospho-D-glycerate  (intracellular)
   Genes: NCAS_0B00600 or NCAS_0B07920 or NCAS_0C03650 or NCAS_0F02370

9. 2-phospho-D-glycerate hydro-lyase (phosphoenolpyruvate-forming), EC 4.2.1.11
   H2O + phosphoenolpyruvate <=> 2-phospho-D-glycerate  (intracellular)
   Genes: NCAS_0C05630 or NCAS_0D01320

10. S-(hydroxymethyl)glutathione dehydrogenase, EC 1.-.-.-, 1.1.1.284
   H(+) + NADH(2-) + S-formylglutathionate(1-) <=> S-(hydroxymethyl)glutathione(1-) + NAD(+)  (intracellular)
   Genes: NCAS_0A14160

11. methanol:NAD+ oxidoreductase, EC 1.1.1.244
   H(+) + NADH(2-) + formaldehyde <=> methanol + NAD(+)  (intracellular)
   Genes: NCAS_0B02460 or NCAS_0E01190

12. Methanol:oxygen oxidereductase, EC 1.1.3.13
   hydrogen peroxide + formaldehyde <=> methanol + dioxygen  (intracellular)
   Genes: NCAS_0B02460 or NCAS_0E01190

13. methanol:ferricytochrome-c oxidoreductase, EC 1.1.2.7
   2 H(+) + 2 ferrocytochrome c + formaldehyde <=> methanol + 2 ferricytochrome c  (intracellular)
   Genes: NCAS_0B02460 or NCAS_0E01190

14. 3-Phosphoserine:2-oxoglutarate aminotransferase, EC 2.6.1.52
   2-oxoglutarate + O-phospho-L-serine <=> 3-phospho-hydroxypyruvate + L-glutamate  (intracellular)
   Genes: NCAS_0F00420

15. O-phospho-L-serine phosphohydrolase, EC 3.1.3.2, 3.1.3.26, 3.1.3.3, 3.1.3.8
   H2O + O-phospho-L-serine <=> L-serine + phosphate  (intracellular)
   Genes: NCAS_0A07340

16. L-Serine:glyoxylate aminotransferase, EC 2.6.1.45
   L-serine + glyoxylate <=> glycine + 3-hydroxypyruvate  (intracellular)
   Genes: NCAS_0C03790 or NCAS_0B07350 or NCAS_0C03800

17. 5,10-Methylenetetrahydrofolate:glycine hydroxymethyltransferase, EC 2.1.2.1
   (6R)-5,10-methylenetetrahydrofolate + H2O + glycine <=> L-serine + (6S)-5,6,7,8-tetrahydrofolate  (intracellular)
   Genes: NCAS_0B07350 or NCAS_0C03800 or NCAS_0A10410

18. 5,10-methylenetetrahydromethanopterin:glycine hydroxymethyltransferase, EC 2.1.2.-, 2.1.2.1
   H2O + glycine + 5,10-methylenetetrahydromethanopterin(3-) <=> L-serine + 5,6,7,8-tetrahydromethanopterin(3-)  (intracellular)
   Genes: NCAS_0B07350 or NCAS_0C03800

19. S-Formylglutathione hydrolase, EC 3.1.2.12
   H2O + S-formylglutathionate(1-) <=> H(+) + formate + glutathione  (intracellular)
   Genes: NCAS_0A09250

20. phosphate:oxaloacetate carboxy-lyase (adding phosphate;phosphoenolpyruvate-forming), EC 4.1.1.31
   H(+) + oxaloacetate + phosphate <=> CO(2) + H2O + phosphoenolpyruvate  (intracellular)
   Genes: NCAS_0A03160

21. pyruvate:ferredoxin 2-oxidoreductase (CoA-acetylating), EC 1.2.7.-, 1.2.7.1
   H(+) + CO(2) + reduced ferredoxin + acetyl-CoA(4-) <=> CoA + oxidized ferredoxin + pyruvate  (intracellular)
   Genes: NCAS_0B04930 or NCAS_0G02900 or NCAS_0H01420 or NCAS_0J00500

22. ATP:pyruvate,water phosphotransferase, EC 2.7.9.2
   H2O + pyruvate + ATP <=> 2 H(+) + AMP + phosphoenolpyruvate + phosphate  (intracellular)
   Genes: NCAS_0A07590 or NCAS_0E02380

Genes: NCAS_0H02920, NCAS_0C05630, NCAS_0D01320, NCAS_0B00600, NCAS_0B07920, NCAS_0C03650, NCAS_0F02370, NCAS_0D04360, NCAS_0F00490, NCAS_0J01330, NCAS_0A07630, NCAS_0B03240, NCAS_0A04020, NCAS_0C04560, NCAS_0H03320, NCAS_0C03790, NCAS_0B07350, NCAS_0C03800, NCAS_0E03480, NCAS_0F00420, NCAS_0A07340, NCAS_0A10410, NCAS_0A06130, NCAS_0A09250, NCAS_0A14160, NCAS_0B02460, NCAS_0E01190, NCAS_0B04930, NCAS_0G02900, NCAS_0H01420, NCAS_0J00500, NCAS_0A03160, NCAS_0A07590, NCAS_0E02380